One subsystem of KBase model GCF_900086555.1, a genome-scale metabolic model of Neisseria weaveri: 3 reactions and 3 genes.
The model file names no subsystems; reactions are grouped by the subsystem or pathway that their identifiers have in BiGG, VMH, KEGG or MetaCyc, so a group may be only a fragment of its pathway.

reaction | equation | compartment | EC | gene rule | PMID
UDP-N-acetylmuramate:L-alanine ligase (ADP-forming) | ATP + L-Alanine + UDP-MurNAc -> ADP + Phosphate + H+ + UDP-N-acetylmuramoyl-L-alanine | cytosol | 6.3.2.8 | A8Q77_RS07915 | -
UDP-N-acetylmuramoyl-L-alanine:D-glutamate ligase(ADP-forming) | ATP + D-Glutamate + UDP-N-acetylmuramoyl-L-alanine -> ADP + Phosphate + H+ + UDP-N-acetylmuramoyl-L-alanyl-D-glutamate | cytosol | 6.3.2.9 | A8Q77_RS07930 | -
glutamate racemase | L-Glutamate <-> D-Glutamate | cytosol | 5.1.1.3 | A8Q77_RS06265 | -

Subsystem: D-Glutamine and D-glutamate metabolism